Beta-alanine metabolism in Salmonella enterica subsp enterica serovar Javiana str CFSAN001992
Subsystem of AGORA2 Salmonella enterica subsp enterica serovar Javiana str CFSAN001992, a genome-scale metabolic model of Salmonella enterica subsp enterica serovar Javiana str CFSAN001992, version 2.01. It holds 8 reactions and 20 genes.

1. Aminobutyraldehyde Dehydrogenase (ABUTD), EC 1.2.1.-, 1.2.1.19, 1.2.1.3
   4-Aminobutanal + H2O + NAD+ => 4-Aminobutanoate + 2 H+ + NADH  (cytosol)
   Genes: (SEEJ0720_RS26490 or WP_001528179.1 or WP_001528357.1 or WP_001528442.1 or WP_000153505.1) or SEEJ0720_RS46090 or (WP_001289141.1 or WP_015406251.1 or SEEJ0720_RS36580)

2. 4-Aminobutyraldehyde:nad[c]+ oxidoreductase (ABUTR), EC 1.2.1.3
   4-Aminobutanal + H2O + NADP+ <=> 4-Aminobutanoate + 2 H+ + NADPH  (cytosol)
   Genes: WP_001528442.1 or WP_001528179.1 or WP_001528357.1 or WP_000153505.1 or SEEJ0720_RS26490

3. Aspartate 1-Decarboxylase (ASP1DC), EC 4.1.1.11, 4.1.1.15
   L-aspartate + H+ => beta-alanine + CO2  (cytosol)
   Genes: (WP_000621526.1 or SEEJ0720_RS28485) or (WP_001278580.1 or WP_024148126.1)

4. beta-Alanyl-N(pai)-methyl-L-histidine hydrolase (BAMHH)
   Anserine + H2O <=> 3-Methylhistidine + beta-alanine  (cytosol)
   Genes: WP_000444529.1

5. N-(D-1-carboxyethyl)-beta-alanine:NAD+ oxidoreductase(beta-alanine-forming) (CEBALAOR)
   beta-Alanopine + H2O + NAD+ <=> beta-alanine + H+ + NADH + Pyruvate  (cytosol)
   Genes: SEEJ0720_RS28955 or WP_000624379.1

6. N-Acetyl-beta-alanine amidohydrolase (NABALAAH)
   H2O + N-Acetyl-beta-alanine <=> Acetate + beta-alanine  (cytosol)
   Genes: SEEJ0720_RS41850 or WP_001528982.1

7. beta-Alanyl-CoA cmmonia-lyase (BACOAAL)
   beta-Alanyl-CoA <=> H+ + Ammonium + acryloyl-CoA(4-)  (cytosol)
   Genes: WP_001528895.1 or SEEJ0720_RS44735

8. Beta-Aminopropion Aldehyde:NAD+ Oxidoreductase (BAMPPALDOX)
   beta-Aminopropion aldehyde + H2O + NAD+ => beta-alanine + 2 H+ + NADH  (cytosol)
   Genes: SEEJ0720_RS26490 or WP_001528357.1 or WP_001528179.1 or WP_001528442.1 or WP_000153505.1

Genes: SEEJ0720_RS26490, WP_001528179.1, WP_001528357.1, WP_001528442.1, WP_000153505.1, SEEJ0720_RS46090, WP_001289141.1, WP_015406251.1, SEEJ0720_RS36580, WP_000621526.1, SEEJ0720_RS28485, WP_001278580.1, WP_024148126.1, WP_001528895.1, SEEJ0720_RS44735, WP_000444529.1, SEEJ0720_RS28955, WP_000624379.1, SEEJ0720_RS41850, WP_001528982.1